Glycine and Serine Metabolism in Staphylococcus aureus subsp. aureus N315
Subsystem of Published model iSB619, a genome-scale metabolic model of Staphylococcus aureus subsp. aureus N315. It holds 4 reactions and 2 genes.
The model file names no subsystems; reactions are grouped by the subsystem or pathway that their identifiers have in BiGG, VMH, KEGG or MetaCyc, so a group may be only a fragment of its pathway.

reaction | equation | compartment | EC | gene rule | PMID
GLYAT: glycine C-acetyltransferase | Acetyl-CoA + Glycine <-> L-2-Amino-3-oxobutanoate + CoA | cytosol | 2.3.1.29, 2.3.1.37 | SA0508 | -
PGCD: phosphoglycerate dehydrogenase | 3-Phospho-D-glycerate + NAD+ -> 3-Phosphohydroxypyruvate + H+ + NADH | cytosol | 1.1.1.95 | SA1545 | -
PSERT: phosphoserine transaminase | 3-Phosphohydroxypyruvate + L-Glutamate -> 2-Oxoglutarate + O-Phospho-L-serine | cytosol | 2.6.1.52 | - | -
PSP_L: phosphoserine phosphatase (L-serine) | H2O + O-Phospho-L-serine -> Phosphate + L-Serine | cytosol | 3.1.3.3 | - | -